# Aminobenzoate degradation - Mycobacterium avium subsp. avium
KEGG pathway mavm00627
Organism: Mycobacterium avium subsp. avium (Prokaryotes > Bacteria > Actinomycetota > Mycobacterium)
Derived from the reference map by orthology, which does not show that the pathway is active here.
Only part of this genome's gene assignments is listed here.
Class: Metabolism > Xenobiotics biodegradation and metabolism

Reactions
- Benzoyl phosphate => Benzoate. Benzoyl phosphate + H2O <=> Benzoate + Orthophosphate (R01421, EC 3.6.1.7). Catalysed by acylphosphatase: acyP (MAA44156_00900).
- Phenol => 4-Hydroxybenzoate. 4-Hydroxybenzoate <=> Phenol + CO2 (R01238, EC 4.1.1.61). Catalysed by flavin prenyltransferase: pad1 (MAA44156_01620).
- Crotonoyl-CoA => (S)-3-Hydroxybutanoyl-CoA. (S)-3-Hydroxybutanoyl-CoA <=> Crotonoyl-CoA + H2O (R03026, EC 4.2.1.17). Catalysed by enoyl-CoA hydratase: echA8_3 (MAA44156_01150), MAA44156_02627, echA8_13 (MAA44156_03068).
- Thiobenzamide => Thiobenzamide S-oxide. Thiobenzamide + Oxygen + NADPH + H+ <=> Thiobenzamide S-oxide + NADP+ + H2O (R07836, EC 1.14.13.-). Catalysed by monooxygenase: ethA_1 (MAA44156_00296).
- Thiobenzamide S-oxide => Thiobenzamide S,S-dioxide. Thiobenzamide S-oxide + NADPH + H+ + Oxygen <=> Thiobenzamide S,S-dioxide + NADP+ + H2O (R07837, EC 1.14.13.-). Catalysed by monooxygenase: ethA_1.
- Benzamide => Benzoate. Benzamide + H2O <=> Benzoate + Ammonia (R05590, EC 3.5.1.4). Catalysed by amidase: nylA_1 (MAA44156_00595), nylA_2 (MAA44156_02059), gatA_2 (MAA44156_02370), nylA_3 (MAA44156_02849).
